Pathway: Ether lipid metabolism - Yersinia pestis Nepal516 (biovar Antiqua)
KEGG pathway ypn00565
Organism: Yersinia pestis Nepal516 (biovar Antiqua) (Prokaryotes > Bacteria > Enterobacteria > Yersinia)
Derived from the reference map by orthology, which does not show that the pathway is active here.
Class: Metabolism > Lipid metabolism

[Reactions]
- O-1-Alk-1-enyl-2-acyl-sn-glycero-3-phosphoethanolamine => 1-(1-Alkenyl)-sn-glycero-3-phosphoethanolamine. O-1-Alk-1-enyl-2-acyl-sn-glycero-3-phosphoethanolamine + H2O <=> 1-(1-Alkenyl)-sn-glycero-3-phosphoethanolamine + Carboxylate (R07379, EC 3.1.1.4). Catalysed by phospholipase A1/A2: YPN_0130.
- 1-Radyl-2-acyl-sn-glycero-3-phosphocholine => 1-Organyl-2-lyso-sn-glycero-3-phosphocholine. 1-Radyl-2-acyl-sn-glycero-3-phosphocholine + H2O <=> 1-Organyl-2-lyso-sn-glycero-3-phosphocholine + Carboxylate (R07387, EC 3.1.1.4). Catalysed by phospholipase A1/A2: YPN_0130.
